One subsystem of iPB890 (Fxe/biomodels), a genome-scale metabolic model of an organism or community that the file does not name: 5 reactions and 7 genes.

reaction | equation | compartment | EC | gene rule | PMID
(S)-Hydroxyoctanoyl-CoA hydro-lyase | (S)-Hydroxyoctanoyl-CoA ⇌ H2O + trans-Oct-2-enoyl-CoA | cytoplasm | 2.6.1.1, 2.6.1.5, 2.6.1.9, 2.6.1.57 | PST1726 or PST3215 or PST1648 or PST2249 | -
L-Leucine:2-oxoglutarate aminotransferase | 2-Oxoglutarate + L-Leucine ⇌ L-Glutamate + 4-Methyl-2-oxopentanoate | cytoplasm | 1.2.1.16 | PST3850 | -
(S)-3-Hydroxybutanoyl-CoA 3-epimerase | (S)-3-Hydroxybutanoyl-CoA ⇌ (R)-3-Hydroxybutanoyl-CoA | cytoplasm | 1.2.1.- | PST1726 | -
Lysyl-tRNA synthetase | L-Lysine + tRNA(Lys) + ATP → Pyrophosphate + AMP + L-Lysyl-tRNA (Lys) | cytoplasm | 1.13.11.27 | PST2754 | -
4-Maleylacetoacetate cis-trans-isomerase | 4-Maleylacetoacetate → 4-Fumarylacetoacetate | cytoplasm | 5.2.1.2 | PST0872 | -

Subsystem: Tyrosine metabolism